A KEGG organism pathway
Organism: Staphylococcus aureus 502A (Prokaryotes > Bacteria > Bacilli > Staphylococcus)
The steps and any description are KEGG's general ones. This genome's genes are matched to them by orthology.

Interactions and regulation (reference wiring, genes placed by orthology):
* beta-Lactam antibiotics inhibits CH52_13180 [pbpA], CH52_11820 [mrcA], CH52_11310 [pbp3] and CH52_02545 [abcA].
* beta-Lactam antibiotics indirectly activates CH52_00930 [oppA] group (CH52_00930 [oppA], CH52_00950 [oppB], CH52_00945 [oppC], CH52_00940 [oppD], CH52_00935 [oppF]).

Genes:
* CH52_00930: peptide ABC transporter substrate-binding protein [K15580]
* CH52_00950: peptide ABC transporter permease [K15581]
* CH52_00945: peptide ABC transporter permease [K15582]
* CH52_00940: peptide ABC transporter ATP-binding protein [K15583]
* CH52_00935: peptide ABC transporter ATP-binding protein [K10823]
* CH52_02545: antibiotic ABC transporter ATP-binding protein [K18104; EC 7.6.2.2]
* CH52_13180: penicillin-binding protein [K12552; EC 3.4.-.-]
* CH52_11310: penicillin-binding protein [K12553; EC 3.4.-.-]
* CH52_11820: transglycosylase [K05366; EC 2.4.99.28, 3.4.16.4]

This pathway is beta-Lactam resistance - Staphylococcus aureus 502A.
KEGG pathway saud01501
Class: Human Diseases > Drug resistance: antimicrobial
